Toluene degradation - Pantoea ananatis LMG 20103
KEGG pathway pam00623
Organism: Pantoea ananatis LMG 20103 (Prokaryotes > Bacteria > Enterobacteria > Pantoea)
Genes are placed on KEGG's reference pathway by orthology. The organism may not use every step.
Class: Metabolism > Xenobiotics biodegradation and metabolism

Reactions:
* 3-Chloro-2-methyldienelactone => 3-Chloro-2-methylmaleylacetate. 3-Chloro-2-methyldienelactone + H2O <=> 3-Chloro-2-methylmaleylacetate (R09220, EC 3.1.1.45). Catalysed by carboxymethylenebutenolidase: ysgA (PANA_0187).
* 2-Chloro-5-methyl-cis-dienelactone => 2-Chloro-5-methylmaleylacetate. 2-Chloro-5-methyl-cis-dienelactone + H2O <=> 2-Chloro-5-methylmaleylacetate (R09222, EC 3.1.1.45). Catalysed by carboxymethylenebutenolidase: ysgA.
